One subsystem of Generic genome-scale metabolic model of Homo sapiens (jyryu3161/troppo), a genome-scale metabolic model of Homo sapiens: 2011 reactions and 447 genes (part 2 of 9).

reaction | equation | compartment | EC | gene rule | PMID
HMR_6225 | GSH [cytosol] + HCO3- [cytosol] + prostaglandin A2 [extracellular] <-> GSH [extracellular] + HCO3- [extracellular] + prostaglandin A2 [cytosol] | several | - | SLCO2A1 | 11076394, 11076396, 14579113
HMR_6226 | GSH [cytosol] + HCO3- [cytosol] + prostaglandin B1 [extracellular] <-> GSH [extracellular] + HCO3- [extracellular] + prostaglandin B1 [cytosol] | several | - | SLCO2A1 | 11076394, 11076396, 14579113
HMR_6227 | GSH [cytosol] + HCO3- [cytosol] + prostaglandin B2 [extracellular] <-> GSH [extracellular] + HCO3- [extracellular] + prostaglandin B2 [cytosol] | several | - | SLCO2A1 | 11076394, 11076396, 14579113
HMR_6228 | GSH [cytosol] + HCO3- [cytosol] + prostaglandin C1 [extracellular] <-> GSH [extracellular] + HCO3- [extracellular] + prostaglandin C1 [cytosol] | several | - | SLCO2A1 | 11076394, 11076396, 14579113
HMR_6229 | GSH [cytosol] + HCO3- [cytosol] + prostaglandin C2 [extracellular] <-> GSH [extracellular] + HCO3- [extracellular] + prostaglandin C2 [cytosol] | several | - | SLCO2A1 | 11076394, 11076396, 14579113
HMR_6230 | GSH [cytosol] + HCO3- [cytosol] + prostaglandin D1 [extracellular] <-> GSH [extracellular] + HCO3- [extracellular] + prostaglandin D1 [cytosol] | several | - | SLCO2A1 | 11076394, 11076396, 14579113
HMR_6231 | GSH [cytosol] + HCO3- [cytosol] + prostaglandin D2 [extracellular] <-> GSH [extracellular] + HCO3- [extracellular] + prostaglandin D2 [cytosol] | several | - | SLCO2A1 | 11076394, 11076396, 14579113
HMR_6232 | GSH [cytosol] + HCO3- [cytosol] + prostaglandin D3 [extracellular] <-> GSH [extracellular] + HCO3- [extracellular] + prostaglandin D3 [cytosol] | several | - | SLCO2A1 | 11076394, 11076396, 14579113
HMR_6233 | GSH [cytosol] + HCO3- [cytosol] + prostaglandin E1 [extracellular] <-> GSH [extracellular] + HCO3- [extracellular] + prostaglandin E1 [cytosol] | several | - | SLCO2A1 | 11076394, 11076396, 14579113
HMR_6234 | GSH [cytosol] + HCO3- [cytosol] + prostaglandin E3 [extracellular] <-> GSH [extracellular] + HCO3- [extracellular] + prostaglandin E3 [cytosol] | several | - | SLCO2A1 | 11076394, 11076396, 14579113
HMR_6235 | GSH [cytosol] + HCO3- [cytosol] + prostaglandin F1alpha [extracellular] <-> GSH [extracellular] + HCO3- [extracellular] + prostaglandin F1alpha [cytosol] | several | - | SLCO2A1 | 11076394, 11076396, 14579113
HMR_6236 | GSH [cytosol] + HCO3- [cytosol] + prostaglandin F2alpha [extracellular] <-> GSH [extracellular] + HCO3- [extracellular] + prostaglandin F2alpha [cytosol] | several | - | SLCO2A1 | 11076394, 11076396, 14579113
HMR_6237 | GSH [cytosol] + HCO3- [cytosol] + prostaglandin F2beta [extracellular] <-> GSH [extracellular] + HCO3- [extracellular] + prostaglandin F2beta [cytosol] | several | - | SLCO2A1 | 11076394, 11076396, 14579113
HMR_6238 | GSH [cytosol] + HCO3- [cytosol] + prostaglandin G2 [extracellular] <-> GSH [extracellular] + HCO3- [extracellular] + prostaglandin G2 [cytosol] | several | - | SLCO2A1 | 11076394, 11076396, 14579113
HMR_6239 | GSH [cytosol] + HCO3- [cytosol] + prostaglandin H2 [extracellular] <-> GSH [extracellular] + HCO3- [extracellular] + prostaglandin H2 [cytosol] | several | - | SLCO2A1 | 11076394, 11076396, 14579113
HMR_6240 | GSH [cytosol] + HCO3- [cytosol] + prostaglandin I2 [extracellular] <-> GSH [extracellular] + HCO3- [extracellular] + prostaglandin I2 [cytosol] | several | - | SLCO2A1 | 11076394, 11076396, 14579113
Resistance-Nodulation-Cell Division (Rnd) Tcdb:2.A.60.1.2 | GSH [cytosol] + HCO3- [cytosol] + 10-HETE [extracellular] <-> 10-HETE [cytosol] + GSH [extracellular] + HCO3- [extracellular] | several | - | SLCO2A1 | 11076394, 11076396, 14579113
Transport of W-Hydroxyl Arachidonic Acid, Diffusion | 10-HETE [cytosol] <-> 10-HETE [extracellular] | several | - | - | -
HMR_6140 | HCO3- [cytosol] + LTD4 [extracellular] + S-glutathionyl-2-4-dinitrobenzene [cytosol] <-> HCO3- [extracellular] + LTD4 [cytosol] + S-glutathionyl-2-4-dinitrobenzene [extracellular] | several | - | SLCO1B1 | 14579113, 11076396
HMR_6141 | HCO3- [cytosol] + LTD4 [extracellular] + S-glutathionyl-ethacrynic acid [cytosol] <-> HCO3- [extracellular] + LTD4 [cytosol] + S-glutathionyl-ethacrynic acid [extracellular] | several | - | SLCO1B1 | 14579113, 11076396
HMR_6145 | glutathionyl-leukotriene C4 [cytosol] + HCO3- [cytosol] + thromboxane B2 [extracellular] <-> glutathionyl-leukotriene C4 [extracellular] + HCO3- [extracellular] + thromboxane B2 [cytosol] | several | - | SLCO1B1 | 14579113, 11076396
HMR_6148 | glutathionyl-leukotriene C4 [cytosol] + HCO3- [cytosol] + leukotriene A4 [extracellular] <-> glutathionyl-leukotriene C4 [extracellular] + HCO3- [extracellular] + leukotriene A4 [cytosol] | several | - | SLCO1B1 | 14579113, 11076396
HMR_6151 | glutathionyl-leukotriene C4 [cytosol] + HCO3- [cytosol] + leukotriene B4 [extracellular] <-> glutathionyl-leukotriene C4 [extracellular] + HCO3- [extracellular] + leukotriene B4 [cytosol] | several | - | SLCO1B1 | 14579113, 11076396
HMR_6154 | glutathionyl-leukotriene C4 [cytosol] + HCO3- [cytosol] + leukotriene E4 [extracellular] <-> glutathionyl-leukotriene C4 [extracellular] + HCO3- [extracellular] + leukotriene E4 [cytosol] | several | - | SLCO1B1 | 14579113, 11076396
HMR_6157 | glutathionyl-leukotriene C4 [cytosol] + HCO3- [cytosol] + leukotriene F4 [extracellular] <-> glutathionyl-leukotriene C4 [extracellular] + HCO3- [extracellular] + leukotriene F4 [cytosol] | several | - | SLCO1B1 | 14579113, 11076396
HMR_6166 | glutathionyl-leukotriene C4 [cytosol] + HCO3- [cytosol] + prostaglandin A2 [extracellular] <-> glutathionyl-leukotriene C4 [extracellular] + HCO3- [extracellular] + prostaglandin A2 [cytosol] | several | - | SLCO1B1 | 14579113, 11076396
HMR_6169 | glutathionyl-leukotriene C4 [cytosol] + HCO3- [cytosol] + prostaglandin B1 [extracellular] <-> glutathionyl-leukotriene C4 [extracellular] + HCO3- [extracellular] + prostaglandin B1 [cytosol] | several | - | SLCO1B1 | 14579113, 11076396
HMR_6172 | glutathionyl-leukotriene C4 [cytosol] + HCO3- [cytosol] + prostaglandin B2 [extracellular] <-> glutathionyl-leukotriene C4 [extracellular] + HCO3- [extracellular] + prostaglandin B2 [cytosol] | several | - | SLCO1B1 | 14579113, 11076396
HMR_6175 | glutathionyl-leukotriene C4 [cytosol] + HCO3- [cytosol] + prostaglandin C1 [extracellular] <-> glutathionyl-leukotriene C4 [extracellular] + HCO3- [extracellular] + prostaglandin C1 [cytosol] | several | - | SLCO1B1 | 14579113, 11076396
HMR_6178 | glutathionyl-leukotriene C4 [cytosol] + HCO3- [cytosol] + prostaglandin C2 [extracellular] <-> glutathionyl-leukotriene C4 [extracellular] + HCO3- [extracellular] + prostaglandin C2 [cytosol] | several | - | SLCO1B1 | 14579113, 11076396
HMR_6181 | glutathionyl-leukotriene C4 [cytosol] + HCO3- [cytosol] + prostaglandin D1 [extracellular] <-> glutathionyl-leukotriene C4 [extracellular] + HCO3- [extracellular] + prostaglandin D1 [cytosol] | several | - | SLCO1B1 | 14579113, 11076396
HMR_6184 | glutathionyl-leukotriene C4 [cytosol] + HCO3- [cytosol] + prostaglandin D2 [extracellular] <-> glutathionyl-leukotriene C4 [extracellular] + HCO3- [extracellular] + prostaglandin D2 [cytosol] | several | - | SLCO1B1 | 14579113, 11076396
HMR_6187 | glutathionyl-leukotriene C4 [cytosol] + HCO3- [cytosol] + prostaglandin D3 [extracellular] <-> glutathionyl-leukotriene C4 [extracellular] + HCO3- [extracellular] + prostaglandin D3 [cytosol] | several | - | SLCO1B1 | 14579113, 11076396
HMR_6190 | glutathionyl-leukotriene C4 [cytosol] + HCO3- [cytosol] + prostaglandin E1 [extracellular] <-> glutathionyl-leukotriene C4 [extracellular] + HCO3- [extracellular] + prostaglandin E1 [cytosol] | several | - | SLCO1B1 | 14579113, 11076396
HMR_6193 | glutathionyl-leukotriene C4 [cytosol] + HCO3- [cytosol] + prostaglandin E3 [extracellular] <-> glutathionyl-leukotriene C4 [extracellular] + HCO3- [extracellular] + prostaglandin E3 [cytosol] | several | - | SLCO1B1 | 14579113, 11076396
HMR_6196 | glutathionyl-leukotriene C4 [cytosol] + HCO3- [cytosol] + prostaglandin F1alpha [extracellular] <-> glutathionyl-leukotriene C4 [extracellular] + HCO3- [extracellular] + prostaglandin F1alpha [cytosol] | several | - | SLCO1B1 | 14579113, 11076396
HMR_6199 | glutathionyl-leukotriene C4 [cytosol] + HCO3- [cytosol] + prostaglandin F2alpha [extracellular] <-> glutathionyl-leukotriene C4 [extracellular] + HCO3- [extracellular] + prostaglandin F2alpha [cytosol] | several | - | SLCO1B1 | 14579113, 11076396
HMR_6202 | glutathionyl-leukotriene C4 [cytosol] + HCO3- [cytosol] + prostaglandin F2beta [extracellular] <-> glutathionyl-leukotriene C4 [extracellular] + HCO3- [extracellular] + prostaglandin F2beta [cytosol] | several | - | SLCO1B1 | 14579113, 11076396
HMR_6205 | glutathionyl-leukotriene C4 [cytosol] + HCO3- [cytosol] + prostaglandin G2 [extracellular] <-> glutathionyl-leukotriene C4 [extracellular] + HCO3- [extracellular] + prostaglandin G2 [cytosol] | several | - | SLCO1B1 | 14579113, 11076396
HMR_6208 | glutathionyl-leukotriene C4 [cytosol] + HCO3- [cytosol] + prostaglandin H2 [extracellular] <-> glutathionyl-leukotriene C4 [extracellular] + HCO3- [extracellular] + prostaglandin H2 [cytosol] | several | - | SLCO1B1 | 14579113, 11076396
HMR_6211 | glutathionyl-leukotriene C4 [cytosol] + HCO3- [cytosol] + prostaglandin I2 [extracellular] <-> glutathionyl-leukotriene C4 [extracellular] + HCO3- [extracellular] + prostaglandin I2 [cytosol] | several | - | SLCO1B1 | 14579113, 11076396
HMR_6147 | HCO3- [cytosol] + S-glutathionyl-ethacrynic acid [cytosol] + thromboxane B2 [extracellular] <-> HCO3- [extracellular] + S-glutathionyl-ethacrynic acid [extracellular] + thromboxane B2 [cytosol] | several | - | SLCO1B1 | 14579113, 11076396
HMR_6149 | HCO3- [cytosol] + leukotriene A4 [extracellular] + S-glutathionyl-2-4-dinitrobenzene [cytosol] <-> HCO3- [extracellular] + leukotriene A4 [cytosol] + S-glutathionyl-2-4-dinitrobenzene [extracellular] | several | - | SLCO1B1 | 14579113, 11076396
HMR_6150 | HCO3- [cytosol] + leukotriene A4 [extracellular] + S-glutathionyl-ethacrynic acid [cytosol] <-> HCO3- [extracellular] + leukotriene A4 [cytosol] + S-glutathionyl-ethacrynic acid [extracellular] | several | - | SLCO1B1 | 14579113, 11076396
HMR_6152 | HCO3- [cytosol] + leukotriene B4 [extracellular] + S-glutathionyl-2-4-dinitrobenzene [cytosol] <-> HCO3- [extracellular] + leukotriene B4 [cytosol] + S-glutathionyl-2-4-dinitrobenzene [extracellular] | several | - | SLCO1B1 | 14579113, 11076396
HMR_6153 | HCO3- [cytosol] + leukotriene B4 [extracellular] + S-glutathionyl-ethacrynic acid [cytosol] <-> HCO3- [extracellular] + leukotriene B4 [cytosol] + S-glutathionyl-ethacrynic acid [extracellular] | several | - | SLCO1B1 | 14579113, 11076396
HMR_6155 | HCO3- [cytosol] + leukotriene E4 [extracellular] + S-glutathionyl-2-4-dinitrobenzene [cytosol] <-> HCO3- [extracellular] + leukotriene E4 [cytosol] + S-glutathionyl-2-4-dinitrobenzene [extracellular] | several | - | SLCO1B1 | 14579113, 11076396
HMR_6156 | HCO3- [cytosol] + leukotriene E4 [extracellular] + S-glutathionyl-ethacrynic acid [cytosol] <-> HCO3- [extracellular] + leukotriene E4 [cytosol] + S-glutathionyl-ethacrynic acid [extracellular] | several | - | SLCO1B1 | 14579113, 11076396
HMR_6158 | HCO3- [cytosol] + leukotriene F4 [extracellular] + S-glutathionyl-2-4-dinitrobenzene [cytosol] <-> HCO3- [extracellular] + leukotriene F4 [cytosol] + S-glutathionyl-2-4-dinitrobenzene [extracellular] | several | - | SLCO1B1 | 14579113, 11076396
HMR_6159 | HCO3- [cytosol] + leukotriene F4 [extracellular] + S-glutathionyl-ethacrynic acid [cytosol] <-> HCO3- [extracellular] + leukotriene F4 [cytosol] + S-glutathionyl-ethacrynic acid [extracellular] | several | - | SLCO1B1 | 14579113, 11076396
HMR_6164 | HCO3- [cytosol] + prostaglandin A1 [extracellular] + S-glutathionyl-2-4-dinitrobenzene [cytosol] <-> HCO3- [extracellular] + prostaglandin A1 [cytosol] + S-glutathionyl-2-4-dinitrobenzene [extracellular] | several | - | SLCO1B1 | 14579113, 11076396
HMR_6165 | HCO3- [cytosol] + prostaglandin A1 [extracellular] + S-glutathionyl-ethacrynic acid [cytosol] <-> HCO3- [extracellular] + prostaglandin A1 [cytosol] + S-glutathionyl-ethacrynic acid [extracellular] | several | - | SLCO1B1 | 14579113, 11076396
HMR_6167 | HCO3- [cytosol] + prostaglandin A2 [extracellular] + S-glutathionyl-2-4-dinitrobenzene [cytosol] <-> HCO3- [extracellular] + prostaglandin A2 [cytosol] + S-glutathionyl-2-4-dinitrobenzene [extracellular] | several | - | SLCO1B1 | 14579113, 11076396
HMR_6168 | HCO3- [cytosol] + prostaglandin A2 [extracellular] + S-glutathionyl-ethacrynic acid [cytosol] <-> HCO3- [extracellular] + prostaglandin A2 [cytosol] + S-glutathionyl-ethacrynic acid [extracellular] | several | - | SLCO1B1 | 14579113, 11076396
HMR_6170 | HCO3- [cytosol] + prostaglandin B1 [extracellular] + S-glutathionyl-2-4-dinitrobenzene [cytosol] <-> HCO3- [extracellular] + prostaglandin B1 [cytosol] + S-glutathionyl-2-4-dinitrobenzene [extracellular] | several | - | SLCO1B1 | 14579113, 11076396
HMR_6171 | HCO3- [cytosol] + prostaglandin B1 [extracellular] + S-glutathionyl-ethacrynic acid [cytosol] <-> HCO3- [extracellular] + prostaglandin B1 [cytosol] + S-glutathionyl-ethacrynic acid [extracellular] | several | - | SLCO1B1 | 14579113, 11076396
HMR_6173 | HCO3- [cytosol] + prostaglandin B2 [extracellular] + S-glutathionyl-2-4-dinitrobenzene [cytosol] <-> HCO3- [extracellular] + prostaglandin B2 [cytosol] + S-glutathionyl-2-4-dinitrobenzene [extracellular] | several | - | SLCO1B1 | 14579113, 11076396
HMR_6176 | HCO3- [cytosol] + prostaglandin C1 [extracellular] + S-glutathionyl-2-4-dinitrobenzene [cytosol] <-> HCO3- [extracellular] + prostaglandin C1 [cytosol] + S-glutathionyl-2-4-dinitrobenzene [extracellular] | several | - | SLCO1B1 | 14579113, 11076396
HMR_6177 | HCO3- [cytosol] + prostaglandin C1 [extracellular] + S-glutathionyl-ethacrynic acid [cytosol] <-> HCO3- [extracellular] + prostaglandin C1 [cytosol] + S-glutathionyl-ethacrynic acid [extracellular] | several | - | SLCO1B1 | 14579113, 11076396
HMR_6179 | HCO3- [cytosol] + prostaglandin C2 [extracellular] + S-glutathionyl-2-4-dinitrobenzene [cytosol] <-> HCO3- [extracellular] + prostaglandin C2 [cytosol] + S-glutathionyl-2-4-dinitrobenzene [extracellular] | several | - | SLCO1B1 | 14579113, 11076396
HMR_6182 | HCO3- [cytosol] + prostaglandin D1 [extracellular] + S-glutathionyl-2-4-dinitrobenzene [cytosol] <-> HCO3- [extracellular] + prostaglandin D1 [cytosol] + S-glutathionyl-2-4-dinitrobenzene [extracellular] | several | - | SLCO1B1 | 14579113, 11076396
HMR_6183 | HCO3- [cytosol] + prostaglandin D1 [extracellular] + S-glutathionyl-ethacrynic acid [cytosol] <-> HCO3- [extracellular] + prostaglandin D1 [cytosol] + S-glutathionyl-ethacrynic acid [extracellular] | several | - | SLCO1B1 | 14579113, 11076396
HMR_6185 | HCO3- [cytosol] + prostaglandin D2 [extracellular] + S-glutathionyl-2-4-dinitrobenzene [cytosol] <-> HCO3- [extracellular] + prostaglandin D2 [cytosol] + S-glutathionyl-2-4-dinitrobenzene [extracellular] | several | - | SLCO1B1 | 14579113, 11076396
HMR_6186 | HCO3- [cytosol] + prostaglandin D2 [extracellular] + S-glutathionyl-ethacrynic acid [cytosol] <-> HCO3- [extracellular] + prostaglandin D2 [cytosol] + S-glutathionyl-ethacrynic acid [extracellular] | several | - | SLCO1B1 | 14579113, 11076396
HMR_6188 | HCO3- [cytosol] + prostaglandin D3 [extracellular] + S-glutathionyl-2-4-dinitrobenzene [cytosol] <-> HCO3- [extracellular] + prostaglandin D3 [cytosol] + S-glutathionyl-2-4-dinitrobenzene [extracellular] | several | - | SLCO1B1 | 14579113, 11076396
HMR_6189 | HCO3- [cytosol] + prostaglandin D3 [extracellular] + S-glutathionyl-ethacrynic acid [cytosol] <-> HCO3- [extracellular] + prostaglandin D3 [cytosol] + S-glutathionyl-ethacrynic acid [extracellular] | several | - | SLCO1B1 | 14579113, 11076396
HMR_6191 | HCO3- [cytosol] + prostaglandin E1 [extracellular] + S-glutathionyl-2-4-dinitrobenzene [cytosol] <-> HCO3- [extracellular] + prostaglandin E1 [cytosol] + S-glutathionyl-2-4-dinitrobenzene [extracellular] | several | - | SLCO1B1 | 14579113, 11076396
HMR_6192 | HCO3- [cytosol] + prostaglandin E1 [extracellular] + S-glutathionyl-ethacrynic acid [cytosol] <-> HCO3- [extracellular] + prostaglandin E1 [cytosol] + S-glutathionyl-ethacrynic acid [extracellular] | several | - | SLCO1B1 | 14579113, 11076396
HMR_6194 | HCO3- [cytosol] + prostaglandin E3 [extracellular] + S-glutathionyl-2-4-dinitrobenzene [cytosol] <-> HCO3- [extracellular] + prostaglandin E3 [cytosol] + S-glutathionyl-2-4-dinitrobenzene [extracellular] | several | - | SLCO1B1 | 14579113, 11076396
HMR_6195 | HCO3- [cytosol] + prostaglandin E3 [extracellular] + S-glutathionyl-ethacrynic acid [cytosol] <-> HCO3- [extracellular] + prostaglandin E3 [cytosol] + S-glutathionyl-ethacrynic acid [extracellular] | several | - | SLCO1B1 | 14579113, 11076396
HMR_6198 | HCO3- [cytosol] + prostaglandin F1alpha [extracellular] + S-glutathionyl-ethacrynic acid [cytosol] <-> HCO3- [extracellular] + prostaglandin F1alpha [cytosol] + S-glutathionyl-ethacrynic acid [extracellular] | several | - | SLCO1B1 | 14579113, 11076396
HMR_6200 | HCO3- [cytosol] + prostaglandin F2alpha [extracellular] + S-glutathionyl-2-4-dinitrobenzene [cytosol] <-> HCO3- [extracellular] + prostaglandin F2alpha [cytosol] + S-glutathionyl-2-4-dinitrobenzene [extracellular] | several | - | SLCO1B1 | 14579113, 11076396
HMR_6201 | HCO3- [cytosol] + prostaglandin F2alpha [extracellular] + S-glutathionyl-ethacrynic acid [cytosol] <-> HCO3- [extracellular] + prostaglandin F2alpha [cytosol] + S-glutathionyl-ethacrynic acid [extracellular] | several | - | SLCO1B1 | 14579113, 11076396
HMR_6203 | HCO3- [cytosol] + prostaglandin F2beta [extracellular] + S-glutathionyl-2-4-dinitrobenzene [cytosol] <-> HCO3- [extracellular] + prostaglandin F2beta [cytosol] + S-glutathionyl-2-4-dinitrobenzene [extracellular] | several | - | SLCO1B1 | 14579113, 11076396
HMR_6206 | HCO3- [cytosol] + prostaglandin G2 [extracellular] + S-glutathionyl-2-4-dinitrobenzene [cytosol] <-> HCO3- [extracellular] + prostaglandin G2 [cytosol] + S-glutathionyl-2-4-dinitrobenzene [extracellular] | several | - | SLCO1B1 | 14579113, 11076396
HMR_6207 | HCO3- [cytosol] + prostaglandin G2 [extracellular] + S-glutathionyl-ethacrynic acid [cytosol] <-> HCO3- [extracellular] + prostaglandin G2 [cytosol] + S-glutathionyl-ethacrynic acid [extracellular] | several | - | SLCO1B1 | 14579113, 11076396
HMR_6210 | HCO3- [cytosol] + prostaglandin H2 [extracellular] + S-glutathionyl-ethacrynic acid [cytosol] <-> HCO3- [extracellular] + prostaglandin H2 [cytosol] + S-glutathionyl-ethacrynic acid [extracellular] | several | - | SLCO1B1 | 14579113, 11076396
HMR_6212 | HCO3- [cytosol] + prostaglandin I2 [extracellular] + S-glutathionyl-2-4-dinitrobenzene [cytosol] <-> HCO3- [extracellular] + prostaglandin I2 [cytosol] + S-glutathionyl-2-4-dinitrobenzene [extracellular] | several | - | SLCO1B1 | 14579113, 11076396
HMR_6213 | HCO3- [cytosol] + prostaglandin I2 [extracellular] + S-glutathionyl-ethacrynic acid [cytosol] <-> HCO3- [extracellular] + prostaglandin I2 [cytosol] + S-glutathionyl-ethacrynic acid [extracellular] | several | - | SLCO1B1 | 14579113, 11076396
Bicarbonate Transport (HCl/ (Hcl/NaHCO3 Exchange) | chloride [cytosol] + H+ [cytosol] + HCO3- [extracellular] + Na+ [extracellular] <-> chloride [extracellular] + H+ [extracellular] + HCO3- [cytosol] + Na+ [cytosol] | several | - | SLC4A8 or SLC4A10 | 14722772
HMR_6058 | chloride [extracellular] -> chloride [cytosol] | several | - | SLC26A7 or SLC26A9 | 12811560
Transport of 3-Ureidopropionate | chloride [extracellular] + 2 Na+ [extracellular] + 3-ureidopropionate [extracellular] <-> 3-ureidopropionate [cytosol] + chloride [cytosol] + 2 Na+ [cytosol] | several | - | - | -
Transport of 3-Ureidopropionate | H+ [extracellular] + 3-ureidopropionate [extracellular] <-> 3-ureidopropionate [cytosol] + H+ [cytosol] | several | - | - | -
Transport of 3-Ureidopropionate | 3-ureidopropionate [extracellular] <-> 3-ureidopropionate [cytosol] | several | - | - | -
Betaine Transport by Bgt | betaine [extracellular] + chloride [extracellular] + Na+ [extracellular] <-> betaine [cytosol] + chloride [cytosol] + Na+ [cytosol] | several | - | SLC6A12 | -
HMR_8890 | betaine [cytosol] <-> betaine [mitochondria] | several | - | - | -
GABA Transport by Bgt | 4-aminobutyrate [extracellular] + chloride [extracellular] + Na+ [extracellular] <-> 4-aminobutyrate [cytosol] + chloride [cytosol] + Na+ [cytosol] | several | - | SLC6A12 | -
HMR_4692 | 4-aminobutyrate [cytosol] <-> 4-aminobutyrate [mitochondria] | several | - | - | -
Malonate Transport, Antiport with Chloride | chloride [extracellular] + malonate [cytosol] <-> chloride [cytosol] + malonate [extracellular] | several | - | - | 3627105
Transport of L-Cysteate, Taurine Transport System | chloride [extracellular] + 2 Na+ [extracellular] + L-cysteate [extracellular] <-> chloride [cytosol] + L-cysteate [cytosol] + 2 Na+ [cytosol] | several | - | - | 4716833
3-Methyl-Crotonyl-Glycine Transport, Extracellular | chloride [cytosol] + 3 Na+ [cytosol] + 3-methylcrotonoylglycine [cytosol] <-> chloride [extracellular] + 3 Na+ [extracellular] + 3-methylcrotonoylglycine [extracellular] | several | - | SLC6A5 | 20649585, 12719981
HMR_6530 | chloride [extracellular] + 2 sulfate [cytosol] -> chloride [cytosol] + 2 sulfate [extracellular] | several | - | SLC26A6 | -
Isovalerylglycine Transport, Extracellular | chloride [cytosol] + 3 Na+ [cytosol] + isovalerylglycine [cytosol] <-> chloride [extracellular] + 3 Na+ [extracellular] + isovalerylglycine [extracellular] | several | - | SLC6A5 | 20649585, 12719981
Transport of L-Oh-Proline by the Apical Imino Amino Acid Transporters in Kidney And Intestine | chloride [extracellular] + 2 Na+ [extracellular] + trans-4-hydroxy-L-proline [extracellular] -> chloride [cytosol] + 2 Na+ [cytosol] + trans-4-hydroxy-L-proline [cytosol] | several | - | CLTRN and SLC6A20 | 19657969, 15632147, 18195088, 18400692, 19184091
Chloride Hydroxide Mitochondrial Transport | hydroxide [cytosol] + chloride [mitochondria] <-> chloride [cytosol] + hydroxide [mitochondria] | several | - | - | -
CLCFTRtm | chloride [cytosol] <-> chloride [mitochondria] | several | - | - | -
HMR_8745 | hydroxide [cytosol] + thiamin-P [mitochondria] <-> hydroxide [mitochondria] + thiamin-P [cytosol] | several | - | - | -
HMR_8747 | 2 hydroxide [mitochondria] + thiamin-PP [cytosol] -> 2 hydroxide [cytosol] + thiamin-PP [mitochondria] | several | - | - | -
HMR_7682 | 5-formyl-THF [cytosol] + hydroxide [extracellular] <-> 5-formyl-THF [extracellular] + hydroxide [cytosol] | several | - | SLC19A1 | 9602167
5-Formyltetrahydrofolate Transport via Anion Exchange | 5-formyl-THF [extracellular] + H2O [cytosol] <-> 5-formyl-THF [cytosol] + H2O [extracellular] | several | - | SLC19A1 | 11375437, 14770311
HMR_7683 | 5-methyl-THF [cytosol] + hydroxide [extracellular] <-> 5-methyl-THF [extracellular] + hydroxide [cytosol] | several | - | SLC19A1 | 9602167
5-Methyltetrahydrofolate Transport via Anion Exchange | 5-methyl-THF [extracellular] + H2O [cytosol] <-> 5-methyl-THF [cytosol] + H2O [extracellular] | several | - | SLC19A1 | 11375437, 14770311
HMR_7684 | folate [cytosol] + hydroxide [extracellular] <-> folate [extracellular] + hydroxide [cytosol] | several | - | SLC19A1 | 9602167
HMR_5007 | folate [extracellular] -> folate [cytosol] | several | - | FOLR1 or FOLR3 or FOLR2 | 14739191, 14977409, 14998787, 16109384, 16171773, 16750224
HMR_5006 | folate [cytosol] -> folate [mitochondria] | several | - | - | 14739191, 14977409, 14998787, 16109384, 16171773, 16750224
Folate Transport via Anion Antiport | folate [extracellular] + H2O [cytosol] <-> folate [cytosol] + H2O [extracellular] | several | 3.1.3.11 | SLC19A1 | 11375437, 14770311
Folate Transport by ABCa11 | ATP [cytosol] + folate [cytosol] + H2O [cytosol] -> ADP [cytosol] + folate [extracellular] + H+ [cytosol] + Pi [cytosol] | several | - | ABCB4 or ABCC2 or ABCC1 or ABCC5 or ABCG2 or ABCC11 or ABCC4 | -
Transport of Folate | folate [extracellular] + H+ [extracellular] -> folate [cytosol] + H+ [cytosol] | several | - | SLC46A1 | 19762432
Folate Transport by Oat1 | AKG [cytosol] + folate [extracellular] + Na+ [extracellular] <-> AKG [extracellular] + folate [cytosol] + Na+ [cytosol] | several | - | SLC22A6 | -
HMR_6014 | AKG [cytosol] + pyruvate [extracellular] <-> AKG [extracellular] + pyruvate [cytosol] | several | - | SLC16A8 or SLC16A6 or SLC16A7 or SLC16A3 or SLC16A1 or SLC16A4 or SLC16A5 | 12739169
HMR_6022 | acetate [extracellular] + AKG [cytosol] <-> acetate [cytosol] + AKG [extracellular] | several | - | SLC16A8 or SLC16A6 or SLC16A7 or SLC16A3 or SLC16A1 or SLC16A4 or SLC16A5 | 12739169
HMR_6001 | acetate [cytosol] + acetoacetate [extracellular] <-> acetate [extracellular] + acetoacetate [cytosol] | several | - | SLC16A8 or SLC16A6 or SLC16A7 or SLC16A3 or SLC16A1 or SLC16A4 or SLC16A5 | 12739169
HMR_6008 | 2-hydroxybutyrate [cytosol] + acetate [extracellular] <-> 2-hydroxybutyrate [extracellular] + acetate [cytosol] | several | - | SLC16A8 or SLC16A6 or SLC16A7 or SLC16A3 or SLC16A1 or SLC16A4 or SLC16A5 | 12739169
HMR_6006 | 2-hydroxybutyrate [cytosol] + acetoacetate [extracellular] <-> 2-hydroxybutyrate [extracellular] + acetoacetate [cytosol] | several | - | SLC16A8 or SLC16A6 or SLC16A7 or SLC16A3 or SLC16A1 or SLC16A4 or SLC16A5 | 12739169
HMR_6007 | 2-hydroxybutyrate [cytosol] + pyruvate [extracellular] <-> 2-hydroxybutyrate [extracellular] + pyruvate [cytosol] | several | - | SLC16A8 or SLC16A6 or SLC16A7 or SLC16A3 or SLC16A1 or SLC16A4 or SLC16A5 | 12739169
HMR_6009 | 2-hydroxybutyrate [cytosol] + formate [extracellular] <-> 2-hydroxybutyrate [extracellular] + formate [cytosol] | several | - | SLC16A8 or SLC16A6 or SLC16A7 or SLC16A3 or SLC16A1 or SLC16A4 or SLC16A5 | 12739169
HMR_6010 | 2-hydroxybutyrate [cytosol] + propanoate [extracellular] <-> 2-hydroxybutyrate [extracellular] + propanoate [cytosol] | several | - | SLC16A8 or SLC16A6 or SLC16A7 or SLC16A3 or SLC16A1 or SLC16A4 or SLC16A5 | 12739169
HMR_6011 | 2-hydroxybutyrate [cytosol] + L-lactate [extracellular] <-> 2-hydroxybutyrate [extracellular] + L-lactate [cytosol] | several | - | SLC16A8 or SLC16A6 or SLC16A7 or SLC16A3 or SLC16A1 or SLC16A4 or SLC16A5 | 12739169
HMR_6012 | 2-hydroxybutyrate [cytosol] + butyrate [extracellular] <-> 2-hydroxybutyrate [extracellular] + butyrate [cytosol] | several | - | SLC16A8 or SLC16A6 or SLC16A7 or SLC16A3 or SLC16A1 or SLC16A4 or SLC16A5 | 12739169
HMR_6013 | 2-hydroxybutyrate [cytosol] + retinoate [extracellular] <-> 2-hydroxybutyrate [extracellular] + retinoate [cytosol] | several | - | SLC16A8 or SLC16A6 or SLC16A7 or SLC16A3 or SLC16A1 or SLC16A4 or SLC16A5 | 12739169
HMR_6030 | 2-hydroxybutyrate [cytosol] + AKG [extracellular] <-> 2-hydroxybutyrate [extracellular] + AKG [cytosol] | several | - | SLC16A8 or SLC16A6 or SLC16A7 or SLC16A3 or SLC16A1 or SLC16A4 or SLC16A5 | 12739169
HMR_6054 | (R)-3-hydroxybutanoate [cytosol] + 2-hydroxybutyrate [extracellular] <-> (R)-3-hydroxybutanoate [extracellular] + 2-hydroxybutyrate [cytosol] | several | - | SLC16A8 or SLC16A6 or SLC16A7 or SLC16A3 or SLC16A1 or SLC16A4 or SLC16A5 | 12739169
HMR_5018 | (R)-3-hydroxybutanoate [extracellular] + H+ [extracellular] -> (R)-3-hydroxybutanoate [cytosol] + H+ [cytosol] | several | - | SLC16A8 or SLC16A6 or SLC16A7 or SLC16A3 or SLC16A1 or SLC16A4 or SLC16A5 | 12739169, 18305372
HMR_6021 | (R)-3-hydroxybutanoate [cytosol] + pyruvate [extracellular] <-> (R)-3-hydroxybutanoate [extracellular] + pyruvate [cytosol] | several | - | SLC16A8 or SLC16A6 or SLC16A7 or SLC16A3 or SLC16A1 or SLC16A4 or SLC16A5 | 12739169
HMR_6029 | (R)-3-hydroxybutanoate [cytosol] + AKG [extracellular] <-> (R)-3-hydroxybutanoate [extracellular] + AKG [cytosol] | several | - | SLC16A8 or SLC16A6 or SLC16A7 or SLC16A3 or SLC16A1 or SLC16A4 or SLC16A5 | 12739169
HMR_6036 | (R)-3-hydroxybutanoate [cytosol] + acetate [extracellular] <-> (R)-3-hydroxybutanoate [extracellular] + acetate [cytosol] | several | - | SLC16A8 or SLC16A6 or SLC16A7 or SLC16A3 or SLC16A1 or SLC16A4 or SLC16A5 | 12739169
HMR_6041 | (R)-3-hydroxybutanoate [cytosol] + formate [extracellular] <-> (R)-3-hydroxybutanoate [extracellular] + formate [cytosol] | several | - | SLC16A8 or SLC16A6 or SLC16A7 or SLC16A3 or SLC16A1 or SLC16A4 or SLC16A5 | 12739169
HMR_6045 | (R)-3-hydroxybutanoate [cytosol] + propanoate [extracellular] <-> (R)-3-hydroxybutanoate [extracellular] + propanoate [cytosol] | several | - | SLC16A8 or SLC16A6 or SLC16A7 or SLC16A3 or SLC16A1 or SLC16A4 or SLC16A5 | 12739169
HMR_6047 | (R)-3-hydroxybutanoate [cytosol] + acetoacetate [extracellular] <-> (R)-3-hydroxybutanoate [extracellular] + acetoacetate [cytosol] | several | - | SLC16A8 or SLC16A6 or SLC16A7 or SLC16A3 or SLC16A1 or SLC16A4 or SLC16A5 | 12739169
HMR_6050 | (R)-3-hydroxybutanoate [cytosol] + L-lactate [extracellular] <-> (R)-3-hydroxybutanoate [extracellular] + L-lactate [cytosol] | several | - | SLC16A8 or SLC16A6 or SLC16A7 or SLC16A3 or SLC16A1 or SLC16A4 or SLC16A5 | 12739169
HMR_6052 | (R)-3-hydroxybutanoate [cytosol] + butyrate [extracellular] <-> (R)-3-hydroxybutanoate [extracellular] + butyrate [cytosol] | several | - | SLC16A8 or SLC16A6 or SLC16A7 or SLC16A3 or SLC16A1 or SLC16A4 or SLC16A5 | 12739169
HMR_6053 | (R)-3-hydroxybutanoate [cytosol] + retinoate [extracellular] <-> (R)-3-hydroxybutanoate [extracellular] + retinoate [cytosol] | several | - | SLC16A8 or SLC16A6 or SLC16A7 or SLC16A3 or SLC16A1 or SLC16A4 or SLC16A5 | 12739169
HMR_6005 | acetoacetate [cytosol] + retinoate [extracellular] <-> acetoacetate [extracellular] + retinoate [cytosol] | several | - | SLC16A8 or SLC16A6 or SLC16A7 or SLC16A3 or SLC16A1 or SLC16A4 or SLC16A5 | 12739169
HMR_6000 | acetoacetate [cytosol] + pyruvate [extracellular] <-> acetoacetate [extracellular] + pyruvate [cytosol] | several | - | SLC16A8 or SLC16A6 or SLC16A7 or SLC16A3 or SLC16A1 or SLC16A4 or SLC16A5 | 12739169
HMR_6002 | acetoacetate [cytosol] + formate [extracellular] <-> acetoacetate [extracellular] + formate [cytosol] | several | - | SLC16A8 or SLC16A6 or SLC16A7 or SLC16A3 or SLC16A1 or SLC16A4 or SLC16A5 | 12739169
HMR_6003 | acetoacetate [cytosol] + propanoate [extracellular] <-> acetoacetate [extracellular] + propanoate [cytosol] | several | - | SLC16A8 or SLC16A6 or SLC16A7 or SLC16A3 or SLC16A1 or SLC16A4 or SLC16A5 | 12739169
HMR_6004 | acetoacetate [extracellular] + L-lactate [cytosol] <-> acetoacetate [cytosol] + L-lactate [extracellular] | several | - | SLC16A8 or SLC16A6 or SLC16A7 or SLC16A3 or SLC16A1 or SLC16A4 or SLC16A5 | 12739169
HMR_6025 | acetoacetate [extracellular] + AKG [cytosol] <-> acetoacetate [cytosol] + AKG [extracellular] | several | - | SLC16A8 or SLC16A6 or SLC16A7 or SLC16A3 or SLC16A1 or SLC16A4 or SLC16A5 | 12739169
HMR_6046 | acetoacetate [cytosol] + butyrate [extracellular] <-> acetoacetate [extracellular] + butyrate [cytosol] | several | - | SLC16A8 or SLC16A6 or SLC16A7 or SLC16A3 or SLC16A1 or SLC16A4 or SLC16A5 | 12739169
HMR_0155 | butyrate [extracellular] <-> butyrate [cytosol] | several | - | SLC27A6 or FABP3 or SLC27A1 or CD36 or SLC27A3 or FABP2 or FABP1 or FABP7 or FABP5 or SLC27A4 or FABP6 or FABP4 or FABP12 or FABP9 | -
HMR_6019 | butyrate [cytosol] + pyruvate [extracellular] <-> butyrate [extracellular] + pyruvate [cytosol] | several | - | SLC16A8 or SLC16A6 or SLC16A7 or SLC16A3 or SLC16A1 or SLC16A4 or SLC16A5 | 12739169
HMR_6027 | AKG [cytosol] + butyrate [extracellular] <-> AKG [extracellular] + butyrate [cytosol] | several | - | SLC16A8 or SLC16A6 or SLC16A7 or SLC16A3 or SLC16A1 or SLC16A4 or SLC16A5 | 12739169
HMR_6023 | AKG [cytosol] + formate [extracellular] <-> AKG [extracellular] + formate [cytosol] | several | - | SLC16A8 or SLC16A6 or SLC16A7 or SLC16A3 or SLC16A1 or SLC16A4 or SLC16A5 | 12739169
HMR_6024 | AKG [cytosol] + propanoate [extracellular] <-> AKG [extracellular] + propanoate [cytosol] | several | - | SLC16A8 or SLC16A6 or SLC16A7 or SLC16A3 or SLC16A1 or SLC16A4 or SLC16A5 | 12739169
HMR_6026 | AKG [cytosol] + L-lactate [extracellular] <-> AKG [extracellular] + L-lactate [cytosol] | several | - | SLC16A8 or SLC16A6 or SLC16A7 or SLC16A3 or SLC16A1 or SLC16A4 or SLC16A5 | 12739169
HMR_6028 | AKG [cytosol] + retinoate [extracellular] <-> AKG [extracellular] + retinoate [cytosol] | several | - | SLC16A8 or SLC16A6 or SLC16A7 or SLC16A3 or SLC16A1 or SLC16A4 or SLC16A5 | 12739169
Transport of Kynurenic Acid | AKG [cytosol] + 4-hydroxy-2-quinolinecarboxylic acid [extracellular] <-> 4-hydroxy-2-quinolinecarboxylic acid [cytosol] + AKG [extracellular] | several | - | SLC22A8 or SLC22A6 | -
Transport of Kynurenic Acid | 4-hydroxy-2-quinolinecarboxylic acid [extracellular] <-> 4-hydroxy-2-quinolinecarboxylic acid [cytosol] | several | - | - | -
Transport of 2-Oxoadipate by Alpha-Ketoglutarate Antiport | 2-oxoadipate [cytosol] + AKG [extracellular] <-> AKG [cytosol] + 2-oxoadipate [extracellular] | several | 3.1.1.4 | - | -
HMR_8022 | AKG [cytosol] + L-2-aminoadipate [mitochondria] <-> AKG [mitochondria] + L-2-aminoadipate [cytosol] | several | - | SLC25A21 | -
HMR_4237 | 2-oxoadipate [cytosol] + AKG [mitochondria] <-> 2-oxoadipate [mitochondria] + AKG [cytosol] | several | - | SLC25A21 | 14598172
HMR_4851 | AKG [cytosol] + succinate [mitochondria] <-> AKG [mitochondria] + succinate [cytosol] | several | - | SLC25A10 | 14598172, 17173541, 18406340, 10585886, 4424886, 4441366, 5099217, 8329439
HMR_4852 | AKG [cytosol] + malate [mitochondria] <-> AKG [mitochondria] + malate [cytosol] | several | - | SLC25A11 | 14598172, 17173541, 18406340, 10585886, 4424886, 4441366, 5099217, 8329439
HMR_6391 | AKG [cytosol] + GSH [mitochondria] <-> AKG [mitochondria] + GSH [cytosol] | several | - | SLC25A11 | 15845418
Mitochondrial Carrier (Mc) Tcdb:2.A.29.7.2 | AKG [cytosol] + isocitrate [mitochondria] <-> AKG [mitochondria] + isocitrate [cytosol] | several | - | SLC25A1 | 14598172, 16919238, 17173541, 18406340, 8132483
Mitochondrial Carrier (Mc) Tcdb:2.A.29.7.2 | AKG [cytosol] + citrate [mitochondria] <-> AKG [mitochondria] + citrate [cytosol] | several | - | SLC25A1 | 14598172, 16919238, 17173541, 18406340, 8132483
Mitochondrial Carrier (Mc) Tcdb:2.A.29.7.2 | AKG [cytosol] + cis-aconitate [mitochondria] <-> AKG [mitochondria] + cis-aconitate [cytosol] | several | - | SLC25A1 | 14598172, 16919238, 17173541, 18406340, 8132483
HMR_6276 | cis-aconitate [cytosol] + citrate [mitochondria] <-> cis-aconitate [mitochondria] + citrate [cytosol] | several | - | SLC25A1 | 14598172
HMR_6277 | cis-aconitate [cytosol] + isocitrate [mitochondria] <-> cis-aconitate [mitochondria] + isocitrate [cytosol] | several | - | SLC25A1 | 14598172
HMR_6298 | cis-aconitate [mitochondria] + PEP [cytosol] <-> cis-aconitate [cytosol] + PEP [mitochondria] | several | - | SLC25A1 | 14598172
Mitochondrial Carrier (Mc) Tcdb:2.A.29.7.2 | cis-aconitate [mitochondria] + succinate [cytosol] <-> cis-aconitate [cytosol] + succinate [mitochondria] | several | - | SLC25A1 | 14598172, 16919238, 17173541, 18406340, 8132483
Mitochondrial Carrier (Mc) Tcdb:2.A.29.7.2 | cis-aconitate [mitochondria] + malate [cytosol] <-> cis-aconitate [cytosol] + malate [mitochondria] | several | - | SLC25A1 | 14598172, 16919238, 17173541, 18406340, 8132483
Mitochondrial Carrier (Mc) Tcdb:2.A.29.7.2 | cis-aconitate [mitochondria] + oxalate [cytosol] <-> cis-aconitate [cytosol] + oxalate [mitochondria] | several | - | SLC25A1 | 14598172, 16919238, 17173541, 18406340, 8132483
Transport of Cis-Aconitate, Extracellular | cis-aconitate [cytosol] + 3 Na+ [cytosol] <-> 3 Na+ [extracellular] + cis-aconitate [extracellular] | several | - | - | -
Mitochondrial Carrier (Mc) Tcdb:2.A.29.7.2 | citrate [mitochondria] + oxalate [cytosol] <-> citrate [cytosol] + oxalate [mitochondria] | several | - | SLC25A1 | 14598172, 16919238, 17173541, 18406340, 8132483
HMR_4971 | citrate [mitochondria] + PEP [cytosol] <-> citrate [cytosol] + PEP [mitochondria] | several | - | SLC25A1 | 14598172
HMR_4972 | citrate [cytosol] + isocitrate [mitochondria] <-> citrate [mitochondria] + isocitrate [cytosol] | several | - | SLC25A1 | 14598172
HMR 4964 | citrate [mitochondria] + H+ [mitochondria] + malate [cytosol] -> citrate [cytosol] + H+ [cytosol] + malate [mitochondria] | several | - | SLC25A1 | 14598172, 18406340, 8132483, 16919238, 17173541
Citrate Transport, Mitochondrial | citrate [cytosol] + malate [mitochondria] <-> citrate [mitochondria] + malate [cytosol] | several | 4.2.1.56 | SLC25A1 | 14598172
Mitochondrial Carrier (Mc) Tcdb:2.A.29.7.2 | citrate [cytosol] + succinate [mitochondria] <-> citrate [mitochondria] + succinate [cytosol] | several | - | SLC25A1 | 14598172, 16919238, 17173541, 18406340, 8132483
HMR_4854 | fumarate [cytosol] + succinate [mitochondria] <-> fumarate [mitochondria] + succinate [cytosol] | several | - | SLC25A10 | 14598172, 17173541, 18406340, 10585886, 4424886, 4441366, 5099217, 8329439
HMR_4855 | fumarate [cytosol] + malate [mitochondria] <-> fumarate [mitochondria] + malate [cytosol] | several | - | SLC25A11 | 14598172, 17173541, 18406340, 10585886, 4424886, 4441366, 5099217, 8329439
HMR_6521 | fumarate [cytosol] + thiosulfate [mitochondria] <-> fumarate [mitochondria] + thiosulfate [cytosol] | several | - | SLC25A10 | -
HMR_8741 | fumarate [cytosol] + sulfite [mitochondria] <-> fumarate [mitochondria] + sulfite [cytosol] | several | - | SLC25A10 | -
HMR_8742 | fumarate [cytosol] + sulfate [mitochondria] <-> fumarate [mitochondria] + sulfate [cytosol] | several | - | SLC25A10 | -

Subsystem: Transport reactions